One subsystem of Klebsiella_pneumoniae_subsp._pneumoniae_HS11286_Metacyc (JunGeng/Microbiota-D3), a genome-scale metabolic model of Klebsiella pneumoniae subsp. pneumoniae HS11286: 3 reactions and 4 genes.

1. homoserine kinase, EC 2.7.1.39
   ATP + L-homoserine -> ADP + O-phospho-L-homoserine + H+  (system)
   Genes: KPHS_07130

2. cobalamin-independent homocysteine transmethylase;cobalamin-independent methionine synthase;5-methyltetrahydropteroyltriglutamate:homocysteine S-methyltransferase;homocysteine methyltransferase, EC 2.1.1.14
   5-methyltetrahydropteroyl tri-L-glutamate + L-homocysteine <-> tetrahydropteroyl tri-L-glutamate + L-methionine  (system)
   Genes: KPHS_01700

3. 2-iminopropanoate deaminase, EC 3.5.99.10
   2-iminopropanoate + H2O -> ammonium + pyruvate  (system)
   Genes: KPHS_02500 or KPHS_05020

Genes: KPHS_07130, KPHS_01700, KPHS_02500, KPHS_05020

Subsystem: L-methionine biosynthesis II (plants)